L-histidine biosynthesis in Lachnobacterium bovis C6A12
Subsystem of Lachnobacterium_bovis_C6A12_[LacbovC6A12_FD]-draft (thh32/MiMiC2), a genome-scale metabolic model of Lachnobacterium bovis C6A12. It holds 7 reactions and 5 genes.

reaction | equation | compartment | EC | gene rule | PMID
L-Phenylalanine:2-oxoglutarate aminotransferase | 2-Oxoglutarate + L-Phenylalanine ⇌ L-Glutamate + Phenylpyruvate | cytosol | 2.6.1.1, 2.6.1.57, 2.6.1.27 | scaffold00014_44365_43208 | -
L-Tyrosine:2-oxoglutarate aminotransferase | 2-Oxoglutarate + L-Tyrosine ⇌ L-Glutamate + p-hydroxyphenylpyruvate | cytosol | 2.6.1.1 | scaffold00014_44365_43208 | -
Imidazole-glycerol-3-phosphate synthase | 2 H+ + L-Glutamate + D-erythro-imidazol-glycerol-phosphate + AICAR ⇌ L-Glutamine + phosphoribulosylformimino-AICAR-phosphate | cytosol | 4.3.2.10 | scaffold00006_104048_104806 and scaffold00006_103379_103981 | -
L-Histidinol:NAD+ oxidoreductase | H2O + 2 NAD + L-Histidinol → 3 H+ + 2 NADH + L-Histidine | cytosol | 1.1.1.23 | scaffold00004_177499_178722 | -
L-Histidinol:NAD+ oxidoreductase | NAD + L-Histidinol ⇌ H+ + NADH + L-Histidinal | cytosol | 1.1.1.23 | scaffold00004_177499_178722 | -
L-Histidinal:NAD+ oxidoreductase | H2O + NAD + L-Histidinal → 2 H+ + NADH + L-Histidine | cytosol | 1.1.1.23 | scaffold00004_177499_178722 | -
D-erythro-1-(Imidazol-4-yl)glycerol 3-phosphate hydro-lyase | D-erythro-imidazol-glycerol-phosphate → H2O + imidazole acetol-phosphate | cytosol | 4.2.1.19 | scaffold00004_178750_179334 | -

Genes: scaffold00014_44365_43208, scaffold00004_177499_178722, scaffold00004_178750_179334, scaffold00006_104048_104806, scaffold00006_103379_103981